Primary bile acid biosynthesis in Listeria monocytogenes serotype 1/2a str. 10-0933
Subsystem of 1196169.3 (emmamglass/PATHGENN), a genome-scale metabolic model of Listeria monocytogenes serotype 1/2a str. 10-0933. It holds 4 reactions and 1 gene.
The model file names no subsystems; reactions are grouped by the subsystem or pathway that their identifiers have in BiGG, VMH, KEGG or MetaCyc, so a group may be only a fragment of its pathway.
The model names genes by KEGG entries, such as lmo:lmo2067. These are probably homologs, not this organism's own genes.

- Glycochenodeoxycholate + H2O <=> Chenodiol + Glycine in the cytosol. Glycochenodeoxycholate amidohydrolase (EC 3.5.1.24), encoded by lmo:lmo2067.
- Glycocholate + H2O <=> Cholate + Glycine in the cytosol. Glycocholate amidohydrolase (EC 3.5.1.24), encoded by lmo:lmo2067.
- Taurocholate + H2O <=> Taurine + Cholate in the cytosol. Taurocholate amidohydrolase (EC 3.5.1.24), encoded by lmo:lmo2067.
- Taurochenodeoxycholate + H2O <=> Taurine + Chenodiol in the cytosol. chenodeoxycholoyltaurine amidohydrolase (EC 3.5.1.24, 3.5.1.74), encoded by lmo:lmo2067.